# Cardiolipin Biosynthesis CL(i-12:0/i-21:0/i-22:0/a-25:0)[rac] (SMP0581530)

Organism: Bos taurus
Category: Metabolite Pathway / Metabolic
Propagated by homology from SMP0484910

## Description
Cardiolipin (CL) is an important component of the inner mitochondrial membrane where it constitutes about 20% of the total lipid composition. It is essential for the optimal function of numerous enzymes that are involved in mitochondrial energy metabolism (Wikipedia). Cardiolipin biosynthesis occurs mainly in the mitochondria, but there also exists an alternative synthesis route for CDP-diacylglycerol that takes place in the endoplasmic reticulum. This second route may supplement this pathway. All membrane-localized enzymes are coloured dark green in the image. First, dihydroxyacetone phosphate (or glycerone phosphate) from glycolysis is used by the cytosolic enzyme glycerol-3-phosphate dehydrogenase [NAD(+)] to synthesize sn-glycerol 3-phosphate. Second, the mitochondrial outer membrane enzyme glycerol-3-phosphate acyltransferase esterifies an acyl-group to the sn-1 position of sn-glycerol 3-phosphate to form 1-acyl-sn-glycerol 3-phosphate (lysophosphatidic acid or LPA). Third, the enzyme 1-acyl-sn-glycerol-3-phosphate acyltransferase converts LPA into phosphatidic acid (PA or 1,2-diacyl-sn-glycerol 3-phosphate) by esterifying an acyl-group to the sn-2 position of the glycerol backbone. PA is then transferred to the inner mitochondrial membrane to continue cardiolipin synthesis. Fourth, magnesium-dependent phosphatidate cytidylyltransferase catalyzes the conversion of PA into CDP-diacylglycerol. Fifth, CDP-diacylglycerol--glycerol-3-phosphate 3-phosphatidyltransferase synthesizes phosphatidylglycerophosphate (PGP). Sixth, phosphatidylglycerophosphatase and protein-tyrosine phosphatase dephosphorylates PGP to form phosphatidylglycerol (PG). Last, cardiolipin synthase catalyzes the synthesis of cardiolipin by transferring a phosphatidyl group from a second CDP-diacylglycerol to PG. It requires a divalent metal cation cofactor.

## Reactions among these elements
1. Dihydroxyacetone phosphate + NADH => Glycerol 3-phosphate + NAD; catalyst: Glycerol-3-phosphate dehydrogenase [NAD(+)], cytoplasmic (GPD1)
2. Isododecanoyl-CoA + Glycerol 3-phosphate => Coenzyme A + LysoPA(i-12:0/0:0); catalyst: Glycerol-3-phosphate acyltransferase
3. LysoPA(i-12:0/0:0) + Isoheneicosanoyl-CoA => PA(i-12:0/i-21:0) + Coenzyme A; catalyst: 1-Acyl-sn-glycerol-3-phosphate acyltransferase epsilon
4. Cytidine triphosphate + PA(i-12:0/i-21:0) => Pyrophosphate + CDP-DG(i-12:0/i-21:0); catalyst: Phosphatidate cytidylyltransferase 2
5. CDP-DG(i-12:0/i-21:0) + Glycerol 3-phosphate => PGP(i-12:0/i-21:0) + Cytidine monophosphate; catalyst: CDP-diacylglycerol--glycerol-3-phosphate 3-phosphatidyltransferase, mitochondrial

## Proteins
Glycerol-3-phosphate dehydrogenase [NAD(+)], cytoplasmic (GPD1, Q5EA88); Glycerol-3-phosphate dehydrogenase [NAD(+)], cytoplasmic (GPD1, Q2HJE6); Phosphatidate cytidylyltransferase 2 (CDS2, A0JNC1); CDP-diacylglycerol--glycerol-3-phosphate 3-phosphatidyltransferase, mitochondrial (PGS1, Q2KJ28); Glycerol-3-phosphate acyltransferase; 1-Acyl-sn-glycerol-3-phosphate acyltransferase epsilon; Phosphatidylglycerophosphatase and protein-tyrosine phosphatase 1; Cardiolipin synthase

## Genes in the diagram
GPAM, AGPAT4, PTPMT1, CRLS1

## Metabolites
CDP-DG(i-12:0/i-21:0); CDP-DG(i-22:0/a-25:0); Coenzyme A; Cytidine monophosphate; Cytidine triphosphate; Dihydroxyacetone phosphate; Glycerol 3-phosphate; Hydrogen Ion; Isododecanoyl-CoA; Isoheneicosanoyl-CoA; LysoPA(i-12:0/0:0); NAD; NADH; PA(i-12:0/i-21:0); PG(16:0/16:0); PGP(i-12:0/i-21:0); Phosphate; Pyrophosphate; Water

## References
PMID 16305752, PMID 16276094, PMID 19393038